# Nucleotide metabolism - Pseudoxanthomonas koreensis
KEGG pathway pkq01232
Organism: Pseudoxanthomonas koreensis (Prokaryotes > Bacteria > other Gammaproteobacteria > Pseudoxanthomonas)
Genes are placed on KEGG's reference pathway by orthology. The organism may not use every step.
Only part of this genome's gene assignments is listed here.
Class: Pathway map

Pyrimidine deoxyribonucleotide biosynthesis, UDP => dTTP (module M00938, complete in this genome):
1. UDP <=> dUDP. Reaction R02018.
2. dUDP <=> dUTP. ATP + dUDP <=> ADP + dUTP (R02331, EC 2.7.4.6). Catalysed by nucleoside-diphosphate kinase: ndk (ACEJ41_06965).
3. dUTP => dUMP. dUTP + H2O <=> dUMP + Diphosphate (R02100, EC 3.6.1.23). Catalysed by dUTP diphosphatase: dut (ACEJ41_12245).
4. dUMP => dTMP. Reaction R02101 or R06613.
5. dTMP => dTDP. ATP + dTMP <=> ADP + dTDP (R02094, EC 2.7.4.9). Catalysed by dTMP kinase: tmk (ACEJ41_08260).
6. dTDP <=> dTTP. ATP + dTDP <=> ADP + dTTP (R02093, EC 2.7.4.6). Catalysed by nucleoside-diphosphate kinase: ndk.

Adenine ribonucleotide biosynthesis, IMP => ADP,ATP (module M00049, complete in this genome):
1. IMP => N6-(1,2-Dicarboxyethyl)-AMP. Reaction R01135.
2. N6-(1,2-Dicarboxyethyl)-AMP => AMP. N6-(1,2-Dicarboxyethyl)-AMP <=> Fumarate + AMP (R01083, EC 4.3.2.2). Catalysed by adenylosuccinate lyase: purB (ACEJ41_07425).
3. AMP <=> ADP. Reaction R00127 or R00333.
4. ADP <=> ATP. ATP + NDP <=> ADP + Nucleoside triphosphate (R00331, EC 2.7.4.6). Catalysed by nucleoside-diphosphate kinase: ndk.

Deoxyribonucleotide biosynthesis, ADP/GDP/CDP/UDP => dATP/dGTP/dCTP/dUTP (module M00053, partly present):
1. ADP => dADP. Reaction R02017.
2. dADP <=> dATP. ATP + dADP <=> ADP + dATP (R01137, EC 2.7.4.6). Catalysed by nucleoside-diphosphate kinase: ndk.
3. New starting compound: GDP => dGDP. Reaction R02019.
4. dGDP <=> dGTP. ATP + dGDP <=> ADP + dGTP (R01857, EC 2.7.4.6). Catalysed by nucleoside-diphosphate kinase: ndk.
5. New starting compound: CDP => dCDP. Reaction R02024.
6. dCDP <=> dCTP. ATP + dCDP <=> ADP + dCTP (R02326, EC 2.7.4.6). Catalysed by nucleoside-diphosphate kinase: ndk.
7. New starting compound: UDP <=> dUDP. Reaction R02018.
8. dUDP <=> dUTP. Reaction R02331 (ndk), as in step 2 of module M00938.

Adenine ribonucleotide degradation, AMP => Urate (module M00958, partly present):
1. AMP => IMP. Reaction R00181.
2. IMP => Inosine. IMP + H2O <=> Inosine + Orthophosphate (R01126, EC 3.1.3.5). Catalysed by 5'-nucleotidase: ACEJ41_07125; 5'/3'-nucleotidase: surE (ACEJ41_02775).
3. From the substrate of step 1: AMP => Adenosine. AMP + H2O <=> Adenosine + Orthophosphate (R00183, EC 3.1.3.5). Catalysed by 5'-nucleotidase: ACEJ41_07125; 5'/3'-nucleotidase: surE.
4. Adenosine => Inosine. Adenosine + H2O <=> Inosine + Ammonia (R01560, EC 3.5.4.4). Catalysed by purine-nucleoside/S-methyl-5'-thioadenosine phosphorylase / adenosine deaminase: pgeF (ACEJ41_02120).
5. Inosine <=> Hypoxanthine. Inosine + Orthophosphate <=> Hypoxanthine + alpha-D-Ribose 1-phosphate (R01863, EC 2.4.2.1). Catalysed by purine-nucleoside/S-methyl-5'-thioadenosine phosphorylase / adenosine deaminase: pgeF.
6. Hypoxanthine => Xanthine. Reaction R01768 or R01769.
7. Xanthine => Urate. Reaction R02103 or R02107.

Guanine ribonucleotide biosynthesis, IMP => GDP,GTP (module M00050, partly present):
1. IMP => Xanthosine 5'-phosphate. IMP + NAD+ + H2O <=> Xanthosine 5'-phosphate + NADH + H+ (R01130, EC 1.1.1.205). Catalysed by IMP dehydrogenase: guaB (ACEJ41_06920).
2. Xanthosine 5'-phosphate => GMP. Reaction R01230 or R01231.
3. GMP <=> GDP. ATP + GMP <=> ADP + GDP (R00332, EC 2.7.4.8). Catalysed by guanylate kinase: gmk (ACEJ41_10215).
4. GDP <=> GTP. ATP + GDP <=> ADP + GTP (R00330, EC 2.7.4.6). Catalysed by nucleoside-diphosphate kinase: ndk.

Pyrimidine ribonucleotide biosynthesis, UMP => UDP/UTP,CDP/CTP (module M00052, partly present):
1. UMP <=> UDP. ATP + UMP <=> ADP + UDP (R00158, EC 2.7.4.22). Catalysed by uridylate kinase: pyrH (ACEJ41_09005).
2. UDP <=> UTP. ATP + UDP <=> ADP + UTP (R00156, EC 2.7.4.6). Catalysed by nucleoside-diphosphate kinase: ndk.
3. UTP => CTP. Reaction R00571 or R00573.
4. CTP <=> CDP. ATP + CDP <=> ADP + CTP (R00570, EC 2.7.4.6). Catalysed by nucleoside-diphosphate kinase: ndk.

Guanine ribonucleotide degradation, GMP => Urate (module M00959, partly present):
1. GMP => Guanosine. GMP + H2O <=> Guanosine + Orthophosphate (R01227, EC 3.1.3.5). Catalysed by 5'-nucleotidase: ACEJ41_07125; 5'/3'-nucleotidase: surE.
2. Guanosine <=> Guanine. Guanosine + Orthophosphate <=> Guanine + alpha-D-Ribose 1-phosphate (R02147, EC 2.4.2.1). Catalysed by purine-nucleoside/S-methyl-5'-thioadenosine phosphorylase / adenosine deaminase: pgeF.
3. Guanine => Xanthine. Reaction R01676.
4. Xanthine => Urate. Reaction R02103 or R02107.

Further reactions:
* AMP => Adenine. AMP + H2O <=> Adenine + D-Ribose 5-phosphate (R00182, EC 3.2.2.4). Catalysed by pyrimidine/purine-5'-nucleotide nucleosidase: ppnN (ACEJ41_09770).
* dGMP => Deoxyguanosine. dGMP + H2O <=> Deoxyguanosine + Orthophosphate (R01968, EC 3.1.3.5). Catalysed by 5'-nucleotidase: ACEJ41_07125; 5'/3'-nucleotidase: surE.
* dGMP <=> dGDP. ATP + dGMP <=> ADP + dGDP (R02090, EC 2.7.4.8). Catalysed by guanylate kinase: gmk.
* CMP => Cytosine. CMP + H2O <=> Cytosine + D-Ribose 5-phosphate (R00510, EC 3.2.2.10). Catalysed by pyrimidine/purine-5'-nucleotide nucleosidase: ppnN.
* UMP => Uridine. UMP + H2O <=> Uridine + Orthophosphate (R00963, EC 3.1.3.5). Catalysed by 5'-nucleotidase: ACEJ41_07125; 5'/3'-nucleotidase: surE.
* UMP => Uracil. UMP + H2O <=> Uracil + D-Ribose 5-phosphate (R12955, EC 3.2.2.10). Catalysed by pyrimidine/purine-5'-nucleotide nucleosidase: ppnN.
* CMP => Cytidine. CMP + H2O <=> Cytidine + Orthophosphate (R00511, EC 3.1.3.5). Catalysed by 5'-nucleotidase: ACEJ41_07125; 5'/3'-nucleotidase: surE.
* CMP <=> CDP. ATP + CMP <=> ADP + CDP (R00512, EC 2.7.4.25). Catalysed by CMP/dCMP kinase: cmk (ACEJ41_07020).
* dUMP => dUDP. ATP + dUMP <=> ADP + dUDP (R02098, EC 2.7.4.9). Catalysed by dTMP kinase: tmk.
* dUMP => Deoxyuridine. dUMP + H2O <=> Deoxyuridine + Orthophosphate (R02102, EC 3.1.3.5). Catalysed by 5'-nucleotidase: ACEJ41_07125; 5'/3'-nucleotidase: surE.
* dCMP => Deoxycytidine. dCMP + H2O <=> Deoxycytidine + Orthophosphate (R01664, EC 3.1.3.5). Catalysed by 5'-nucleotidase: ACEJ41_07125; 5'/3'-nucleotidase: surE.
* dCMP <=> dCDP. ATP + dCMP <=> ADP + dCDP (R01665, EC 2.7.4.25). Catalysed by CMP/dCMP kinase: cmk.
* dCTP => dUTP. dCTP + H2O <=> dUTP + Ammonia (R02325, EC 3.5.4.13). Catalysed by dCTP deaminase: dcd (ACEJ41_04585).
* dTMP => Thymidine. dTMP + H2O <=> Thymidine + Orthophosphate (R01569, EC 3.1.3.5). Catalysed by 5'-nucleotidase: ACEJ41_07125; 5'/3'-nucleotidase: surE.
* dTMP => Thymine. dTMP + H2O <=> Thymine + 2-Deoxy-D-ribose 1-phosphate (R12956, EC 3.2.2.10). Catalysed by pyrimidine/purine-5'-nucleotide nucleosidase: ppnN.
* dTTP => dTMP. dTTP + H2O <=> dTMP + Diphosphate (R11323, EC 3.6.1.9). Catalysed by nucleoside triphosphate diphosphatase: mazG (ACEJ41_10655).
* Adenosine <=> Adenine. Adenosine + Orthophosphate <=> Adenine + alpha-D-Ribose 1-phosphate (R01561, EC 2.4.2.1). Catalysed by purine-nucleoside/S-methyl-5'-thioadenosine phosphorylase / adenosine deaminase: pgeF.
* Xanthosine 5'-phosphate => Xanthosine. Xanthosine 5'-phosphate + H2O <=> Xanthosine + Orthophosphate (R02719, EC 3.1.3.5). Catalysed by 5'-nucleotidase: ACEJ41_07125; 5'/3'-nucleotidase: surE.
* ATP => AMP. ATP + H2O <=> AMP + Diphosphate (R00087, EC 3.6.1.9). Catalysed by nucleoside triphosphate diphosphatase: mazG.
* GTP => GMP. GTP + H2O <=> GMP + Diphosphate (R00426, EC 3.6.1.9). Catalysed by nucleoside triphosphate diphosphatase: mazG.
* UTP => UMP. UTP + H2O <=> UMP + Diphosphate (R00662, EC 3.6.1.9). Catalysed by nucleoside triphosphate diphosphatase: mazG.
* CTP => CMP. CTP + H2O <=> CMP + Diphosphate (R00515, EC 3.6.1.9). Catalysed by nucleoside triphosphate diphosphatase: mazG.
* XTP => Xanthosine 5'-phosphate. XTP + H2O <=> Xanthosine 5'-phosphate + Diphosphate (R02720, EC 3.6.1.66). Catalysed by XTP/dITP diphosphohydrolase: rdgB (ACEJ41_10230).
* dIDP <=> dITP. ATP + dIDP <=> ADP + dITP (R03530, EC 2.7.4.6). Catalysed by nucleoside-diphosphate kinase: ndk.
* dITP => 2'-Deoxyinosine 5'-phosphate. dITP + H2O <=> 2'-Deoxyinosine 5'-phosphate + Diphosphate (R03531, EC 3.6.1.66). Catalysed by XTP/dITP diphosphohydrolase: rdgB.
* 2'-Deoxyinosine 5'-phosphate => Deoxyinosine. 2'-Deoxyinosine 5'-phosphate + H2O <=> Deoxyinosine + Orthophosphate (R12958, EC 3.1.3.5). Catalysed by 5'-nucleotidase: ACEJ41_07125; 5'/3'-nucleotidase: surE.
* IDP <=> ITP. ATP + IDP <=> ADP + ITP (R00722, EC 2.7.4.6). Catalysed by nucleoside-diphosphate kinase: ndk.
* dAMP => Deoxyadenosine. dAMP + H2O <=> Deoxyadenosine + Orthophosphate (R02088, EC 3.1.3.5). Catalysed by 5'-nucleotidase: ACEJ41_07125; 5'/3'-nucleotidase: surE.

Modules complete in this genome:
* Adenine ribonucleotide biosynthesis, IMP => ADP,ATP (M00049)
* Pyrimidine deoxyribonucleotide biosynthesis, UDP => dTTP (M00938)
